all_models_refined (auz107/DS_Lab): Nucleotide Salvage Pathway
Organism: Escherichia coli
131 reactions and 67 genes.

reaction | equation | compartment | EC | gene rule | PMID
_2',3'-cyclic-nucleotide phosphodiesterase (UMP) (periplasm) | 2',3'-Cyclic UMP + H2O => 3'-UMP + H+ | periplasm | 3.1.4.16 | cpdB | -
_3'-nucleotidase (UMP) (periplasm) | 3'-UMP + H2O => Phosphate + Uridine | periplasm | 3.1.3.6 | cpdB | -
_2',3'-cyclic-nucleotide phosphodiesterase (CMP) (periplasm) | 2',3'-Cyclic CMP + H2O => 3'-cmp + H+ | periplasm | 3.1.4.16 | cpdB | -
_3'-nucleotidase (CMP) (periplasm) | 3'-cmp + H2O => Cytidine + Phosphate | periplasm | 3.1.3.6 | cpdB | -
_2',3'-cyclic-nucleotide phosphodiesterase (AMP) (periplasm) | 2',3'-Cyclic AMP + H2O => 3'-AMP + H+ | periplasm | 3.1.4.16 | cpdB | -
_3'-nucleotidase (AMP) (periplasm) | 3'-AMP + H2O => Adenosine + Phosphate | periplasm | 3.1.3.6 | cpdB | -
_2',3'-cyclic-nucleotide phosphodiesterase (GMP) (periplasm) | 2',3'-Cyclic GMP + H2O => 3'-GMP + H+ | periplasm | 3.1.4.16 | cpdB | -
_3'-nucleotidase (GMP) (periplasm) | 3'-GMP + H2O => Guanosine + Phosphate | periplasm | 3.1.3.6 | cpdB | -
adenylate kinase | AMP + ATP <=> 2 ADP | cytosol | 2.7.4.3 | adk | -
adentylate kinase (GTP) | AMP + GTP <=> ADP + GDP | cytosol | 2.7.4.10, 2.7.4.4 | adk | -
adenylate cyclase | ATP => cAMP + Diphosphate | cytosol | 4.6.1.1 | cyaA | -
_3',5'-cyclic-nucleotide phosphodiesterase | cAMP + H2O => AMP + H+ | cytosol | 3.1.4.17, 3.1.4.53 | dosP | -
ADPribose diphosphatase | ADPribose + H2O => AMP + 2 H+ + alpha-D-Ribose 5-phosphate | cytosol | 3.6.1.13 | nudE | -
AMP nucleosidase | AMP + H2O => Adenine + alpha-D-Ribose 5-phosphate | cytosol | 3.2.2.4 | amn | -
adenine deaminase | Adenine + H2O + H+ => Hypoxanthine + Ammonium | cytosol | 3.5.4.2 | adeD | -
hypoxanthine dehydrogenase | H2O + Hypoxanthine + Nicotinamide adenine dinucleotide => H+ + Nicotinamide adenine dinucleotide - reduced + Xanthine | cytosol | 1.17.1.4 | xdhC and xdhB and xdhA | -
purine-nucleoside phosphorylase (Xanthosine) | Phosphate + Xanthosine <=> alpha-D-Ribose 1-phosphate + Xanthine | cytosol | 2.4.2.-, 2.4.2.1 | xapA | -
purine-nucleoside phosphorylase (Adenosine) | Adenosine + Phosphate <=> Adenine + alpha-D-Ribose 1-phosphate | cytosol | 2.4.2.1 | deoD | -
adenine phosphoribosyltransferase | Adenine + 5-Phospho-alpha-D-ribose 1-diphosphate => AMP + Diphosphate | cytosol | 2.4.2.7, 2.4.2.8 | apt | -
purine-nucleoside phosphorylase (Deoxyadenosine) | Deoxyadenosine + Phosphate <=> 2-Deoxy-D-ribose 1-phosphate + Adenine | cytosol | 2.4.2.1 | deoD | -
deoxyuridine phosphorylase | Deoxyuridine + Phosphate <=> 2-Deoxy-D-ribose 1-phosphate + Uracil | cytosol | 2.4.2.1, 2.4.2.2, 2.4.2.3 | (deoA) or (deoD) | -
purine-nucleoside phosphorylase (Deoxyguanosine) | Deoxyguanosine + Phosphate <=> 2-Deoxy-D-ribose 1-phosphate + Guanine | cytosol | 2.4.2.1, 2.4.2.4 | (xapA) or (deoD) | -
purine-nucleoside phosphorylase (Deoxyinosine) | Deoxyinosine + Phosphate <=> 2-Deoxy-D-ribose 1-phosphate + Hypoxanthine | cytosol | 2.4.2.1, 2.4.2.4 | (deoD) or (xapA) | -
thymidine phosphorylase | Phosphate + Thymidine <=> 2-Deoxy-D-ribose 1-phosphate + Thymine | cytosol | 2.4.2.2, 2.4.2.4 | deoA | -
hypoxanthine phosphoribosyltransferase (Hypoxanthine) | Hypoxanthine + 5-Phospho-alpha-D-ribose 1-diphosphate => IMP + Diphosphate | cytosol | 2.4.2.8 | (gpt) or (hpt) | -
_5'-nucleotidase (IMP) | H2O + IMP => Inosine + Phosphate | cytosol | 3.1.3.5, 3.1.3.99 | umpG | -
Inosine hydrolase | H2O + Inosine => Hypoxanthine + D-Ribose | cytosol | 3.2.2.1, 3.2.2.2, 3.2.2.8 | rihC | -
purine-nucleoside phosphorylase (Inosine) | Inosine + Phosphate <=> Hypoxanthine + alpha-D-Ribose 1-phosphate | cytosol | 2.4.2.1, 2.4.2.15 | (xapA) or (deoD) | -
purine-nucleoside phosphorylase (Guanosine) | Guanosine + Phosphate <=> Guanine + alpha-D-Ribose 1-phosphate | cytosol | 2.4.2.1, 2.4.2.15 | (xapA) or (deoD) | -
guanine deaminase | Guanine + H2O + H+ => Ammonium + Xanthine | cytosol | 3.5.4.3 | guaD | -
xanthine dehydrogenase | H2O + Nicotinamide adenine dinucleotide + Xanthine => H+ + Nicotinamide adenine dinucleotide - reduced + Urate | cytosol | 1.17.1.4 | xdhC and xdhB and xdhA | -
xanthine phosphoribosyltransferase | 5-Phospho-alpha-D-ribose 1-diphosphate + Xanthine => Diphosphate + Xanthosine 5'-phosphate | cytosol | 2.4.2.22, 2.4.2.8 | gpt | -
_5'-nucleotidase (XMP) | H2O + Xanthosine 5'-phosphate => Phosphate + Xanthosine | cytosol | 3.1.3.5 | umpG | -
Xanthosine hydrolase | H2O + Xanthosine => D-Ribose + Xanthine | cytosol | 3.2.2.1 | rihC | -
guanine phosphoribosyltransferase | Guanine + 5-Phospho-alpha-D-ribose 1-diphosphate => GMP + Diphosphate | cytosol | 2.4.2.22, 2.4.2.7, 2.4.2.8 | (hpt) or (gpt) | -
guanylate kinase (GMP:ATP) | ATP + GMP <=> ADP + GDP | cytosol | 2.7.4.8 | gmk | -
_5'-nucleotidase (GMP) | GMP + H2O => Guanosine + Phosphate | cytosol | 3.1.3.5 | umpG | -
guanosine kinase | ATP + Guanosine => ADP + GMP + H+ | cytosol | 2.7.1.73 | gsk | -
pyrimidine-nucleoside phosphorylase (uracil) | Phosphate + Uridine <=> alpha-D-Ribose 1-phosphate + Uracil | cytosol | 2.4.2.2, 2.4.2.3 | udp | -
uracil phosphoribosyltransferase | 5-Phospho-alpha-D-ribose 1-diphosphate + Uracil => Diphosphate + UMP | cytosol | 2.4.2.9 | upp | -
_5'-nucleotidase (UMP) | H2O + UMP => Phosphate + Uridine | cytosol | 3.1.3.5 | (yjjG) or (umpG) | -
uridine kinase (GTP:Uridine) | GTP + Uridine => GDP + H+ + UMP | cytosol | 2.7.1.48 | udk | -
UMP kinase | ATP + UMP <=> ADP + UDP | cytosol | 2.7.4.14, 2.7.4.22, 2.7.4.4 | (cmk) or (pyrH) | -
insosine kinase | ATP + Inosine => ADP + H+ + IMP | cytosol | 2.7.1.73 | gsk | -
Ap4A hydrolase | P1,P4-Bis(5'-adenosyl) tetraphosphate + H2O => 2 ADP + 2 H+ | cytosol | 3.6.1.41 | apaH | -
Ap5A hydrolase | P1,P5-Bis(5'-adenosyl) pentaphosphate + H2O => ADP + ATP + 2 H+ | cytosol | 3.6.1.61 | apaH | -
ATP amine hydrolysis (spontaneous) | ATP + H2O + H+ => ITP + Ammonium | cytosol | 3.5.4.17, 3.5.4.18 | none (spontaneous) | -
adentylate kinase (ITP) | AMP + ITP <=> ADP + IDP | cytosol | - | adk | -
nucleoside-triphosphatase (ITP) | H2O + ITP => H+ + IDP + Phosphate | cytosol | 3.6.1, 3.6.1.5 | (rsgA) or (yjjX) | -
Nucleoside triphosphate pyrophosphorylase (itp) | H2O + ITP => H+ + IMP + Diphosphate | cytosol | 3.6.1.-, 3.6.1.8, 3.6.1.9 | rdgB | -
CMP nucleosidase | CMP + H2O => Cytosine + alpha-D-Ribose 5-phosphate | cytosol | 3.2.2.10 | - | -
Cytosine deaminase | Cytosine + H2O + H+ => Ammonium + Uracil | cytosol | 3.5.4.1 | codA | -
cytidylate kinase (CMP) | ATP + CMP <=> ADP + CDP | cytosol | 2.7.4.14, 2.7.4.25 | cmk | -
nucleoside-diphosphate kinase (ATP:CDP) | ATP + CDP <=> ADP + CTP | cytosol | 2.7.4.6 | (adk) or (ndk) | -
nucleoside-triphosphatase (CTP) | CTP + H2O => CDP + H+ + Phosphate | cytosol | 3.6.1.15, 3.6.1.5 | rsgA | -
ribonucleoside-diphosphate reductase (CDP) | CDP + Reduced thioredoxin => dCDP + H2O + Oxidized thioredoxin | cytosol | 1.17.4.1 | (trxA) and (nrdA and nrdB) or (trxC) and (nrdA and nrdB) | -
cytidylate kinase (dCMP) | ATP + dCMP <=> ADP + dCDP | cytosol | 2.7.4.13, 2.7.4.14, 2.7.4.25 | cmk | -
nucleoside-diphosphate kinase (ATP:dCDP) | ATP + dCDP <=> ADP + dCTP | cytosol | 2.7.4.6 | (ndk) or (adk) | -
dCTP deaminase | dCTP + H2O + H+ => dUTP + Ammonium | cytosol | 3.5.4.13 | dcd | -
dUTP diphosphatase | dUTP + H2O => dUMP + H+ + Diphosphate | cytosol | 3.6.1.-, 3.6.1.23, 3.6.1.9 | (nudI) or (dut) | -
_5'-nucleotidase (dUMP) | dUMP + H2O => Deoxyuridine + Phosphate | cytosol | 3.1.3.5, 3.1.3.89 | (yjjG) or (umpG) or (yfbR) | -
deoxyuridine kinase (ATP:Deoxyuridine) | ATP + Deoxyuridine => ADP + dUMP + H+ | cytosol | 2.7.1.145, 2.7.1.21 | tdk | -
thymidylate synthase | dUMP + 5,10-Methylenetetrahydrofolate => 7,8-Dihydrofolate + dTMP | cytosol | 2.1.1.45 | thyA | -
dTMP kinase | ATP + dTMP <=> ADP + dTDP | cytosol | 2.7.4.12, 2.7.4.13, 2.7.4.9 | tmk | -
nucleoside-diphosphate kinase (ATP:dTDP) | ATP + dTDP <=> ADP + dTTP | cytosol | 2.7.4.6 | (ndk) or (adk) | -
Nucleoside triphosphate pyrophosphorylase (dttp) | dTTP + H2O => dTMP + H+ + Diphosphate | cytosol | 3.6.1.19, 3.6.1.9 | (nudI) or (mazG) | -
_5'-nucleotidase (dTMP) | dTMP + H2O => Phosphate + Thymidine | cytosol | 3.1.3.35, 3.1.3.5, 3.1.3.89 | (yjjG) or (umpG) or (yfbR) | -
thymidine kinase (ATP:thymidine) | ATP + Thymidine => ADP + dTMP + H+ | cytosol | 2.7.1.145, 2.7.1.21 | tdk | -
uridylate kinase (dUMP) | ATP + dUMP <=> ADP + dUDP | cytosol | 2.7.4.13, 2.7.4.4, 2.7.4.9 | pyrH | -
nucleoside-diphosphate kinase (ATP:dUDP) | ATP + dUDP <=> ADP + dUTP | cytosol | 2.7.4.6 | (ndk) or (adk) | -
Nucleoside triphosphate pyrophosphorylase (dctp) | dCTP + H2O => dCMP + H+ + Diphosphate | cytosol | 3.6.1.12, 3.6.1.65, 3.6.1.9 | (nudI) or (mazG) or (nudG) | -
_5'-nucleotidase (dCMP) | dCMP + H2O => Deoxycytidine + Phosphate | cytosol | 3.1.3.5, 3.1.3.89 | (umpG) or (yfbR) | -
deoxycytidine deaminase | Deoxycytidine + H2O + H+ => Deoxyuridine + Ammonium | cytosol | 3.5.4.5 | cdd | -
ribonucleoside-diphosphate reductase (CDP) (glutaredoxin) | CDP + glutaredoxin (reduced) => dCDP + glutaredoxin (oxidized) + H2O | cytosol | - | (grxB) and (nrdE and nrdF) or (nrdE and nrdF) and (grxA) or (grxD) and (nrdE and nrdF) or (grxC) and (nrdE and nrdF) | -
Nucleoside triphosphate pyrophosphorylase (ctp) | CTP + H2O => CMP + H+ + Diphosphate | cytosol | 3.6.1.65, 3.6.1.8, 3.6.1.9 | (nudG) or (mazG) | -
ribonucleoside-triphosphate reductase (CTP) (flavodoxin) | CTP + flavodoxin (reduced) - obsolete => dCTP + flavodoxin (oxidized) - obsolete + H2O | cytosol | - | (fpr) and (fldA) and (nrdG) and (nrdD) or (fldA) and (nrdD) or (fldB) and (nrdD) or (fpr) and (nrdG) and (nrdD) and (fldB) | -
Gp4G hydrolase | P1,P4-Bis(5'-guanosyl) tetraphosphate + H2O => 2 GDP + 2 H+ | cytosol | - | apaH | -
GTP amine hydrolysis (spontaneous) | GTP + H2O + H+ => Ammonium + XTP | cytosol | - | none (spontaneous) | -
nucleoside-triphosphatase (XTP) | H2O + XTP => H+ + Phosphate + XDP | cytosol | 3.6.1 | yjjX | -
Nucleoside triphosphate pyrophosphorylase (xtp) | H2O + XTP => H+ + Diphosphate + Xanthosine 5'-phosphate | cytosol | 3.6.1.-, 3.6.1.66 | rdgB | -
nucleoside-diphosphate kinase (ATP:GDP) | ATP + GDP <=> ADP + GTP | cytosol | 2.7.4.6 | (ndk) or (adk) | -
nucleoside-diphosphate kinase (ATP:UDP) | ATP + UDP <=> ADP + UTP | cytosol | 2.7.4.6 | (ndk) or (adk) | -
Nucleoside triphosphate pyrophosphorylase (utp) | H2O + UTP => H+ + Diphosphate + UMP | cytosol | 3.6.1.8, 3.6.1.9 | mazG | -
ribonucleoside-triphosphate reductase (UTP) (flavodoxin) | flavodoxin (reduced) - obsolete + UTP => dUTP + flavodoxin (oxidized) - obsolete + H2O | cytosol | - | (nrdD) and (fldB) or (fldA) and (nrdD) or (fpr) and (fldA) and (nrdG) and (nrdD) or (fpr) and (nrdG) and (nrdD) and (fldB) | -
nicotinate-nucleotide adenylyltransferase | ATP + H+ + Nicotinate D-ribonucleotide <=> Deamino-NAD+ + Diphosphate | cytosol | 2.7.7.1, 2.7.7.18 | nadD | -
_5'-nucleotidase (XMP) | H2O + Xanthosine 5'-phosphate => Phosphate + Xanthosine | periplasm | 3.1.3.5 | (aphA) or (ushA) | -
_5'-nucleotidase (IMP) | H2O + IMP => Inosine + Phosphate | periplasm | 3.1.3.5, 3.1.3.99 | (ushA) or (aphA) | -
_5'-nucleotidase (dIMP) (periplasm) | dIMP + H2O => Deoxyinosine + Phosphate | periplasm | - | (aphA) or (ushA) | -
_5'-nucleotidase (dUMP) | dUMP + H2O => Deoxyuridine + Phosphate | periplasm | 3.1.3.5, 3.1.3.89 | (aphA) or (ushA) | -
_5'-nucleotidase (UMP) | H2O + UMP => Phosphate + Uridine | periplasm | 3.1.3.5 | (ushA) or (aphA) | -
_5'-nucleotidase (dCMP) | dCMP + H2O => Deoxycytidine + Phosphate | periplasm | 3.1.3.5, 3.1.3.89 | (aphA) or (ushA) | -
_5'-nucleotidase (CMP) | CMP + H2O => Cytidine + Phosphate | cytosol | 3.1.3.5, 3.1.3.91 | umpG | -
cytidine deaminase | Cytidine + H2O + H+ => Ammonium + Uridine | cytosol | 3.5.4.5 | cdd | -
cytidine kinase (GTP) | Cytidine + GTP => CMP + GDP + H+ | cytosol | 2.7.1.213, 2.7.1.48 | udk | -
_5'-nucleotidase (CMP) | CMP + H2O => Cytidine + Phosphate | periplasm | 3.1.3.5, 3.1.3.91 | (ushA) or (aphA) | -
_5'-nucleotidase (dTMP) | dTMP + H2O => Phosphate + Thymidine | periplasm | 3.1.3.35, 3.1.3.5, 3.1.3.89 | (aphA) or (ushA) | -
_5'-nucleotidase (dAMP) | dAMP + H2O => Deoxyadenosine + Phosphate | periplasm | 3.1.3.5, 3.1.3.89 | (ushA) or (aphA) | -
_5'-nucleotidase (AMP) | AMP + H2O => Adenosine + Phosphate | cytosol | 3.1.3.5 | umpG | -
Adenosine deaminase | Adenosine + H2O + H+ => Inosine + Ammonium | cytosol | 3.5.4.4 | add | -
adenosine kinase | Adenosine + ATP => ADP + AMP + H+ | cytosol | 2.7.1.20, 2.7.1.74 | adk | -
_5'-nucleotidase (AMP) | AMP + H2O => Adenosine + Phosphate | periplasm | 3.1.3.5 | (aphA) or (ushA) | -
_5'-nucleotidase (dGMP) | dGMP + H2O => Deoxyguanosine + Phosphate | periplasm | 3.1.3.5, 3.1.3.89 | (aphA) or (ushA) | -
_5'-nucleotidase (GMP) | GMP + H2O => Guanosine + Phosphate | periplasm | 3.1.3.5 | (ushA) or (aphA) | -
nucleoside-triphosphatase (ATP) | ATP + H2O => ADP + H+ + Phosphate | cytosol | 3.6.1.15, 3.6.1.3, 3.6.1.5 | (hscC) or (rsgA) | -
nucleoside-triphosphatase (GTP) | GTP + H2O => GDP + H+ + Phosphate | cytosol | 3.6.1.15, 3.6.1.5, 3.6.5.1 | rsgA | -
nucleoside-triphosphatase (GTP) (periplasm) | GTP + H2O => GDP + H+ + Phosphate | periplasm | 3.6.1.15, 3.6.1.5, 3.6.5.1 | appA | -
Nucleoside triphosphate pyrophosphorylase (gtp) | GTP + H2O => GMP + H+ + Diphosphate | cytosol | 3.6.1.-, 3.6.1.8, 3.6.1.9 | (mutT) or (mazG) | -
Nucleoside triphosphate pyrophosphorylase (atp) | ATP + H2O => AMP + H+ + Diphosphate | cytosol | 3.6.1.8, 3.6.1.9 | mazG | -
Nucleoside triphosphate tripolyhydrolase | GTP + H2O => Guanosine + Inorganic triphosphate | cytosol | - | dgt | -
ribonucleoside-diphosphate reductase (ADP) | ADP + Reduced thioredoxin => dADP + H2O + Oxidized thioredoxin | cytosol | 1.17.4.1 | (trxC) and (nrdA and nrdB) or (trxA) and (nrdA and nrdB) | -
deoxyadenylate kinase | ATP + dAMP <=> ADP + dADP | cytosol | 2.7.4.11, 2.7.4.13, 2.7.4.3 | adk | -
nucleoside-diphosphate kinase (ATP:dADP) | ATP + dADP <=> ADP + dATP | cytosol | 2.7.4.6 | (ndk) or (adk) | -
dATP amine hydrolysis (spontaneous) | dATP + H2O + H+ => dITP + Ammonium | cytosol | - | none (spontaneous) | -
nucleoside-triphosphatase (dITP) | dITP + H2O => dIDP + H+ + Phosphate | cytosol | - | yjjX | -
Nucleoside triphosphate pyrophosphorylase (ditp) | dITP + H2O => dIMP + H+ + Diphosphate | cytosol | 3.6.1.-, 3.6.1.66 | rdgB | -
_5'-nucleotidase (dIMP) | dIMP + H2O => Deoxyinosine + Phosphate | cytosol | - | (yfbR) or (umpG) | -
Nucleoside triphosphate pyrophosphorylase (datp) | dATP + H2O => dAMP + H+ + Diphosphate | cytosol | 3.6.1.19, 3.6.1.9 | (nudB) or (mazG) | -
_5'-nucleotidase (dAMP) | dAMP + H2O => Deoxyadenosine + Phosphate | cytosol | 3.1.3.5, 3.1.3.89 | (yfbR) or (umpG) | -
Deoxyadenosine deaminase | Deoxyadenosine + H2O + H+ => Deoxyinosine + Ammonium | cytosol | 3.5.4.4 | add | -
ribonucleoside-diphosphate reductase (ADP) (glutaredoxin) | ADP + glutaredoxin (reduced) => dADP + glutaredoxin (oxidized) + H2O | cytosol | - | (nrdE and nrdF) and (grxA) or (grxB) and (nrdE and nrdF) or (grxD) and (nrdE and nrdF) or (grxC) and (nrdE and nrdF) | -
ribonucleoside-diphosphate reductase (GDP) | GDP + Reduced thioredoxin => dGDP + H2O + Oxidized thioredoxin | cytosol | 1.17.4.1 | (trxA) and (nrdA and nrdB) or (trxC) and (nrdA and nrdB) | -
deoxyguanylate kinase (dGMP:ATP) | ATP + dGMP <=> ADP + dGDP | cytosol | 2.7.4.12, 2.7.4.13, 2.7.4.8 | gmk | -
nucleoside-diphosphate kinase (ATP:dGDP) | ATP + dGDP <=> ADP + dGTP | cytosol | 2.7.4.6 | (ndk) or (adk) | -
Nucleoside triphosphate pyrophosphorylase (dgtp) | dGTP + H2O => dGMP + H+ + Diphosphate | cytosol | 3.6.1.-, 3.6.1.19, 3.6.1.9 | (mutT) or (mazG) | -
_5'-nucleotidase (dGMP) | dGMP + H2O => Deoxyguanosine + Phosphate | cytosol | 3.1.3.5, 3.1.3.89 | (yfbR) or (umpG) | -
Nucleoside triphosphate tripolyhydrolase | dGTP + H2O => Deoxyguanosine + Inorganic triphosphate | cytosol | 3.1.5.1 | dgt | -
ribonucleoside-diphosphate reductase (GDP) (glutaredoxin) | GDP + glutaredoxin (reduced) => dGDP + glutaredoxin (oxidized) + H2O | cytosol | - | (grxD) and (nrdE and nrdF) or (nrdE and nrdF) and (grxA) or (grxB) and (nrdE and nrdF) or (grxC) and (nrdE and nrdF) | -
ribonucleoside-diphosphate reductase (UDP) | Reduced thioredoxin + UDP => dUDP + H2O + Oxidized thioredoxin | cytosol | 1.17.4.1 | (trxA) and (nrdA and nrdB) or (trxC) and (nrdA and nrdB) | -
ribonucleoside-diphosphate reductase (UDP) (glutaredoxin) | glutaredoxin (reduced) + UDP => dUDP + glutaredoxin (oxidized) + H2O | cytosol | - | (grxD) and (nrdE and nrdF) or (nrdE and nrdF) and (grxA) or (grxC) and (nrdE and nrdF) or (grxB) and (nrdE and nrdF) | -
ribonucleoside-triphosphate reductase (ATP) (flavodoxin) | ATP + flavodoxin (reduced) - obsolete => dATP + flavodoxin (oxidized) - obsolete + H2O | cytosol | - | (nrdD) and (fldB) or (fldA) and (nrdD) or (fpr) and (nrdG) and (nrdD) and (fldB) or (fpr) and (fldA) and (nrdG) and (nrdD) | -
ribonucleoside-triphosphate reductase (GTP) (flavodoxin) | flavodoxin (reduced) - obsolete + GTP => dGTP + flavodoxin (oxidized) - obsolete + H2O | cytosol | - | (fpr) and (nrdG) and (nrdD) and (fldB) or (fpr) and (fldA) and (nrdG) and (nrdD) or (nrdD) and (fldB) or (fldA) and (nrdD) | -

Genes: cpdB, add, adeD, adk, cyaA, nudE, apt, amn, apaH, codA, cdd, udk, cmk, dcd, gmk, tmk, tdk, deoA, deoD, nudI, dut, gsk, guaD, hpt, gpt, xdhC, xdhB, xdhA, rihC, ndk, nadD, yjjG, umpG, yfbR, aphA, ushA, hscC, rsgA, yjjX, appA, mutT, mazG, rdgB, nudG, nudB, dgt, dosP, xapA, udp, trxC, nrdA, nrdB, trxA, nrdE, nrdF, grxA, grxB, grxD, grxC, nrdD, fldB, fldA, fpr, nrdG, thyA, pyrH, upp